One subsystem of Eubacterium rectale ATCC 33656 (vivarium-collective/Rebekahs_Rotation_Project), a genome-scale metabolic model of Agathobacter rectalis ATCC 33656: 12 reactions and 7 genes.

- chorismate + L-glutamine -> 4-amino-4-deoxychorismate + L-glutamate(1-) in the cytoplasm. 4-amino-4-deoxychorismate synthase (EC 2.6.1.85), encoded by 515619.16.peg.2719.
- ATP + Dihydropteroate + L-glutamate(1-) -> ADP + 7,8-Dihydrofolate + H+ + phosphate in the cytoplasm. dihydrofolate synthase (EC 6.3.2.12), encoded by 515619.16.peg.2178 and 515619.16.peg.2178.
- 7,8-Dihydrofolate + NADP+ <-> Folate + NADPH in the cytoplasm. dihydrofolate reductase (EC 1.5.1.3), encoded by 515619.16.peg.1127.
- 7,8-Dihydrofolate + H+ + NADPH <-> NADP+ + 5,6,7,8-Tetrahydrofolate in the cytoplasm. Dihydrofolate Reductase (EC 1.5.1.3), encoded by 515619.16.peg.1127. KEGG R00939.
- ATP + L-glutamate(1-) + 5,6,7,8-Tetrahydrofolate -> ADP + H+ + phosphate + Tetrahydrofolyl-[Glu](2) in the cytoplasm. TetrahydrofolateL-glutamate gamma-ligase (ADP-forming) (EC 6.3.2.17), encoded by 515619.16.peg.2178 and 515619.16.peg.2178.
- ATP + Formate + 5,6,7,8-Tetrahydrofolate -> 10-Formyltetrahydrofolate + ADP + phosphate in the cytoplasm. Formate-Tetrahydrofolate Ligase (EC 6.3.2.17), encoded by 515619.16.peg.1789.
- 10-Formyltetrahydrofolate + ATP + 4 L-glutamate(1-) -> 10-formyltetrahydrofolate-[Glu](5) + ADP + 3 H2O + H+ + phosphate in the cytoplasm. Folylpolyglutamate Synthetase (10Fthf) (EC 6.3.2.17), encoded by 515619.16.peg.2178 and 515619.16.peg.2178.
- H2O + 5,10-Methenyltetrahydrofolate <-> 10-Formyltetrahydrofolate + H+ in the cytoplasm. Methenyltetrahydrofolate Cyclohydrolase (EC 3.5.4.9), encoded by (515619.16.peg.1788 and 515619.16.peg.1788) or 515619.16.peg.1789. KEGG R01655.
- 5-formyltetrahydrofolate(2-) + ATP -> ADP + 5,10-Methenyltetrahydrofolate + phosphate in the cytoplasm. 5-Formethyltetrahydrofolate Cyclo-Ligase (EC 6.3.3.2), encoded by 515619.16.peg.1487. KEGG R02301.
- 5,10-Methylenetetrahydrofolate + NADP+ <-> 5,10-Methenyltetrahydrofolate + NADPH in the cytoplasm. Methylenetetrahydrofolate Dehydrogenase (NADP) (EC 1.5.1.5), encoded by 515619.16.peg.1788 and 515619.16.peg.1788. KEGG R01220.
- 5-Methyltetrahydrofolate + NADP+ <-> 2 H+ + 5,10-Methylenetetrahydrofolate + NADPH in the cytoplasm. methylenetetrahydrofolate reductase NADPH2 (EC 1.5.1.20), encoded by 515619.16.peg.2011.
- 5-Methyltetrahydrofolate + NAD+ <-> 2 H+ + 5,10-Methylenetetrahydrofolate + NADH in the cytoplasm. 5-Methyltetrahydrofolate:NAD+ Oxidoreductase / Ec:1.5.1.20, encoded by 515619.16.peg.2011.

Genes: 515619.16.peg.2719, 515619.16.peg.1127, 515619.16.peg.2178, 515619.16.peg.1487, 515619.16.peg.1789, 515619.16.peg.2011, 515619.16.peg.1788

Subsystem: Folate metabolism